# Phosphatidylcholine Biosynthesis PC(24:1(15Z)/20:0) (SMP0166811, PW168480)

Organism: Rattus norvegicus
Category: Metabolite Pathway / Metabolic
Propagated by homology from PW015910

## Summary
Phosphatidylcholines (PC) are a class of phospholipids that incorporate a phosphocholine headgroup into a diacylglycerol backbone. They are the most abundant phospholipid in eukaryotic cell membranes and has both structural and signalling roles. In eukaryotes, there exist two phosphatidylcholine biosynthesis pathways: the Kennedy pathway and the methylation pathway. The Kennedy pathway begins with the direct phosphorylation of free choline into phosphocholine followed by conversion into CDP-choline and subsequently phosphatidylcholine. It is the major synthesis route in animals. The methylation pathway involves the 3 successive methylations of phosphatidylethanolamine to form phosphatidylcholine. The first reaction of the Kennedy pathway involves the cytosol-localized enzyme choline/ethanolamine kinase catalyzing the conversion of choline into phosphocholine. Second, choline-phosphate cytidylyltransferase, localized to the endoplasmic reticulum membrane, catalyzes the conversion of phosphocholine to CDP-choline. Last, choline/ethanolaminephosphotransferase catalyzes phosphatidylcholine biosynthesis from CDP-choline. It requires either magnesium or manganese ions as cofactors. A parallel Kennedy pathway forms phosphatidylethanolamine from ethanolamine - the only difference being a different enzyme, ethanolamine-phosphate cytidylyltransferase, catalyzing the second step. Phosphatidylethanolamine is also synthesized from phosphatidylserine in the mitochondrial membrane by phosphatidylserine decarboxylase. Phosphatidylethanolamine funnels into the methylation pathway in which phosphatidylethanolamine N-methyltransferase (PEMT) then catalyzes three sequential N-methylation steps to convert phosphatidylethanolamine to phosphatidylcholine. PEMT uses S-adenosyl-L-methionine as a methyl donor.

## Reactions among these elements
1. Ethanolamine + Adenosine triphosphate => O-Phosphoethanolamine + Adenosine diphosphate + Hydrogen Ion; catalyst: Choline/ethanolamine kinase (Chka)
2. Cytidine triphosphate + O-Phosphoethanolamine => Pyrophosphate + CDP-ethanolamine; catalyst: Ethanolamine-phosphate cytidylyltransferase (Pcyt2)
3. CDP-ethanolamine + DG(24:1(15Z)/20:0/0:0) => Cytidine monophosphate + PE(24:1(15Z)/20:0); catalyst: Choline/ethanolaminephosphotransferase
4. S-Adenosylmethionine + PE(24:1(15Z)/20:0) => S-Adenosylhomocysteine + PE-NMe(24:1(15Z)/20:0); catalyst: Phosphatidylethanolamine N-methyltransferase
5. PE-NMe(24:1(15Z)/20:0) + S-Adenosylmethionine => PE-NMe2(24:1(15Z)/20:0) + S-Adenosylhomocysteine; catalyst: Phosphatidylethanolamine N-methyltransferase
6. S-Adenosylmethionine + PE-NMe2(24:1(15Z)/20:0) => S-Adenosylhomocysteine + PC(24:1(15Z)/20:0); catalyst: Phosphatidylethanolamine N-methyltransferase
7. Choline + Adenosine triphosphate => Phosphorylcholine + Adenosine diphosphate; catalyst: Choline/ethanolamine kinase (Chka)
8. Phosphorylcholine + Cytidine triphosphate + Hydrogen Ion => CDP-Choline + Pyrophosphate; catalyst: Choline-phosphate cytidylyltransferase (Pcyt1a)
9. CDP-Choline + DG(24:1(15Z)/20:0/0:0) => Cytidine monophosphate + Hydrogen Ion + PC(24:1(15Z)/20:0); catalyst: Choline/ethanolaminephosphotransferase
10. Phosphorylcholine => CDP-Choline; catalyst: Choline-phosphate cytidylyltransferase A (Pcyt2)
11. PS(24:1(15Z)/20:0) => PE(24:1(15Z)/20:0) + Carbon dioxide; catalyst: Phosphatidylserine decarboxylase

## Proteins
Ethanolamine-phosphate cytidylyltransferase (Pcyt2, Q6AZ30); Ethanolamine-phosphate cytidylyltransferase (Pcyt2, O88637); Phosphatidylethanolamine N-methyltransferase (Pemt, Q08388); Phosphatidylethanolamine N-methyltransferase (Pemt, Q5BK89); Choline-phosphate cytidylyltransferase; Choline/ethanolamine kinase; Choline/EthanolaminePhosphoTransferase

## Genes in the diagram
Pcyt1b, Etnk2, Selenoi, Pisd

## Metabolites
Adenosine diphosphate; Adenosine triphosphate; Carbon dioxide; CDP-Choline; CDP-ethanolamine; Choline; Cytidine monophosphate; Cytidine triphosphate; DG(24:1(15Z)/20:0/0:0); Ethanolamine; Hydrogen Ion; O-Phosphoethanolamine; PC(24:1(15Z)/20:0); PE(24:1(15Z)/20:0); PE-NMe(24:1(15Z)/20:0); PE-NMe2(24:1(15Z)/20:0); Phosphorylcholine; PS(24:1(15Z)/20:0); Pyrophosphate; S-Adenosylhomocysteine; S-Adenosylmethionine

## References
PMID 10493918, PMID 15489334, PMID 22673903, PMID 15057822, PMID 15632090